# Cardiolipin Biosynthesis CL(i-12:0/13:0/18:0/20:0) (SMP0669546)

Organism: Rattus norvegicus
Category: Metabolite Pathway / Metabolic
Propagated by homology from SMP0227969

## Summary
Cardiolipin (CL) is an important component of the inner mitochondrial membrane where it constitutes about 20% of the total lipid composition. It is essential for the optimal function of numerous enzymes that are involved in mitochondrial energy metabolism (Wikipedia). Cardiolipin biosynthesis occurs mainly in the mitochondria, but there also exists an alternative synthesis route for CDP-diacylglycerol that takes place in the endoplasmic reticulum. This second route may supplement this pathway. All membrane-localized enzymes are coloured dark green in the image. First, dihydroxyacetone phosphate (or glycerone phosphate) from glycolysis is used by the cytosolic enzyme glycerol-3-phosphate dehydrogenase [NAD(+)] to synthesize sn-glycerol 3-phosphate. Second, the mitochondrial outer membrane enzyme glycerol-3-phosphate acyltransferase esterifies an acyl-group to the sn-1 position of sn-glycerol 3-phosphate to form 1-acyl-sn-glycerol 3-phosphate (lysophosphatidic acid or LPA). Third, the enzyme 1-acyl-sn-glycerol-3-phosphate acyltransferase converts LPA into phosphatidic acid (PA or 1,2-diacyl-sn-glycerol 3-phosphate) by esterifying an acyl-group to the sn-2 position of the glycerol backbone. PA is then transferred to the inner mitochondrial membrane to continue cardiolipin synthesis. Fourth, magnesium-dependent phosphatidate cytidylyltransferase catalyzes the conversion of PA into CDP-diacylglycerol. Fifth, CDP-diacylglycerol--glycerol-3-phosphate 3-phosphatidyltransferase synthesizes phosphatidylglycerophosphate (PGP). Sixth, phosphatidylglycerophosphatase and protein-tyrosine phosphatase dephosphorylates PGP to form phosphatidylglycerol (PG). Last, cardiolipin synthase catalyzes the synthesis of cardiolipin by transferring a phosphatidyl group from a second CDP-diacylglycerol to PG. It requires a divalent metal cation cofactor.

## References
PMID 15057822, PMID 22673903, PMID 15489334, PMID 15632090